One subsystem of Model Exported from COBRA Toolbox (emilpaulitz/PCM), a genome-scale metabolic model of an organism or community that the file does not name: 9 reactions and 8 genes.

1. L-Leucine:2-oxoglutarate aminotransferase, EC 2.6.1.42
   alpha-Ketoglutarate, 2-Oxoglutarate + L-Leucine ⇌ Glutamate + 4-Methyl-2-oxopentanoate  (chloroplast)
   Genes: H0E87_014888

2. L-Valine:2-oxoglutarate aminotransferase, EC 2.6.1.42
   alpha-Ketoglutarate, 2-Oxoglutarate + L-Valine ⇌ Glutamate + 3-Methyl-2-oxobutanoate  (chloroplast)
   Genes: H0E87_014888

3. L-Isoleucine:2-oxoglutarate aminotransferase, EC 2.6.1.42
   alpha-Ketoglutarate, 2-Oxoglutarate + H+, proton + L-Isoleucine ⇌ Glutamate + (S)-3-Methyl-2-oxopentanoic acid  (chloroplast)
   Genes: H0E87_014888

4. 2-(3'-methylthio)hexylmalate hydroxymutase, EC 4.2.1.170
   2-(6'-Methylthio)hexylmalic acid → 3-(6'-Methylthio)hexylmalic acid  (chloroplast)
   Genes: lcl_JACEGQ020000010.1_prot_KAH8495543.1_635
   Note: Imported from aragem model, gpr from Uniprot

5. 2-(3'-methylthio)butylmalate hydroxymutase, EC 4.2.1.170
   2-(4'-Methylthio)butylmalic acid → 3-(4'-Methylthio)butylmalic acid  (chloroplast)
   Genes: lcl_JACEGQ020000010.1_prot_KAH8495543.1_635
   Note: Imported from aragem model, gpr from Uniprot

6. 2-(3'-methylthio)heptylmalate hydroxymutase, EC 4.2.1.170
   2-(7'-Methylthio)heptylmalic acid → 3-(7'-Methylthio)heptylmalic acid  (chloroplast)
   Genes: lcl_JACEGQ020000010.1_prot_KAH8495543.1_635
   Note: Imported from aragem model, gpr from Uniprot

7. 2-(3'-methylthio)propylmalate hydroxymutase, EC 4.2.1.170
   2-(3'-Methylthio)propylmalic acid → 3-(3'-Methylthio)propylmalic acid  (chloroplast)
   Genes: lcl_JACEGQ020000010.1_prot_KAH8495543.1_635
   Note: Imported from aragem model, gpr from Uniprot

8. 2-(3'-methylthio)pentylmalate hydroxymutase, EC 4.2.1.170
   2-(5'-Methylthio)pentylmalic acid → 3-(5'-Methylthio)pentylmalic acid  (chloroplast)
   Genes: lcl_JACEGQ020000010.1_prot_KAH8495543.1_635
   Note: Imported from aragem model, gpr from Uniprot

9. tetrahomomethionine:2-oxo-acid aminotransferase, EC 2.6.1.-
   2-Oxo-8-methylthiooctanoic acid + L-Amino acid → 2-Oxo acid + Tetrahomomethionine  (chloroplast)
   Genes: lcl_JACEGQ020000005.1_prot_KAH8508075.1_1022 or lcl_JACEGQ020000006.1_prot_KAH8503937.1_2 or lcl_JACEGQ020000006.1_prot_KAH8504135.1_200 or lcl_JACEGQ020000006.1_prot_KAH8504344.1_409 or lcl_JACEGQ020000006.1_prot_KAH8504345.1_410 or lcl_JACEGQ020000018.1_prot_KAH8482156.1_804
   Note: Imported from aragem model, gpr from Uniprot

Genes: H0E87_014888, lcl_JACEGQ020000010.1_prot_KAH8495543.1_635, lcl_JACEGQ020000005.1_prot_KAH8508075.1_1022, lcl_JACEGQ020000006.1_prot_KAH8503937.1_2, lcl_JACEGQ020000006.1_prot_KAH8504135.1_200, lcl_JACEGQ020000006.1_prot_KAH8504344.1_409, lcl_JACEGQ020000006.1_prot_KAH8504345.1_410, lcl_JACEGQ020000018.1_prot_KAH8482156.1_804

Subsystem: Glucosinolate biosynthesis